One subsystem of iCN718 strain model 470.2672, a genome-scale metabolic model of Acinetobacter baumannii strain 470.2672: 27 reactions and 15 genes.

- ATP C10H12N5O13P3 + DTMP C10H13N2O8P <=> ADP C10H12N5O10P2 + DTDP C10H13N2O11P2 in the cytosol. DTMP kinase (EC 2.7.4.12, 2.7.4.13, 2.7.4.9), encoded by ABAYE0933.
- ATP C10H12N5O13P3 + DTDP C10H13N2O11P2 <=> ADP C10H12N5O10P2 + DTTP C10H13N2O14P3 in the cytosol. Nucleoside-diphosphate kinase (ATP:dTDP) (EC 2.7.4.6), encoded by ABAYE3267.
- ATP C10H12N5O13P3 + CMP C9H12N3O8P <=> ADP C10H12N5O10P2 + CDP C9H12N3O11P2 in the cytosol. Cytidylate kinase (CMP) (EC 2.7.4.14, 2.7.4.25), encoded by ABAYE2062.
- ATP C10H12N5O13P3 + CDP C9H12N3O11P2 <=> ADP C10H12N5O10P2 + CTP C9H12N3O14P3 in the cytosol. Nucleoside-diphosphate kinase (ATP:CDP) (EC 2.7.4.6), encoded by ABAYE3267.
- CTP C9H12N3O14P3 + H2O + H+ => Ammonium + UTP C9H11N2O15P3 in the cytosol. DCTP deaminase (EC 3.5.4.13), encoded by ABAYE3025.
- ATP C10H12N5O13P3 + L-Glutamine + H2O + UTP C9H11N2O15P3 => ADP C10H12N5O10P2 + CTP C9H12N3O14P3 + L-Glutamate + 2 H+ + Phosphate in the cytosol. CTP synthase (glutamine) (EC 6.3.4.2), encoded by pyrG.
- H2O + UTP C9H11N2O15P3 => H+ + Diphosphate + UMP C9H11N2O9P in the cytosol. Nucleoside triphosphate pyrophosphorylase (utp) (EC 3.6.1.8, 3.6.1.9), encoded by ABAYE3179.
- 5-Phospho-alpha-D-ribose 1-diphosphate + Uracil <=> Diphosphate + UMP C9H11N2O9P in the cytosol. Uracil phosphoribosyltransferase (EC 2.4.2.9), encoded by ABAYE3047.
- H2O + UMP C9H11N2O9P => Phosphate + Uridine in the cytosol. 5'-nucleotidase (UMP) (EC 3.1.3.5), encoded by ABAYE1047 or ABAYE1886.
- CDP C9H12N3O11P2 + Reduced thioredoxin => DCDP C9H12N3O10P2 + H2O + Oxidized thioredoxin in the cytosol. Ribonucleoside-diphosphate reductase (CDP) (EC 1.17.4.1), encoded by ABAYE3065 and ABAYE3067.
- ATP C10H12N5O13P3 + DCDP C9H12N3O10P2 <=> ADP C10H12N5O10P2 + DCTP C9H12N3O13P3 in the cytosol. Nucleoside-diphosphate kinase (ATP:dCDP) (EC 2.7.4.6), encoded by ABAYE3267.
- DCTP C9H12N3O13P3 + H2O + H+ => DUTP C9H11N2O14P3 + Ammonium in the cytosol. DCTP deaminase (EC 3.5.4.13), encoded by ABAYE3025.
- ATP C10H12N5O13P3 + DUDP C9H11N2O11P2 <=> ADP C10H12N5O10P2 + DUTP C9H11N2O14P3 in the cytosol. Nucleoside-diphosphate kinase (ATP:dUDP) (EC 2.7.4.6), encoded by ABAYE3267.
- DUTP C9H11N2O14P3 + H2O => DUMP C9H11N2O8P + H+ + Diphosphate in the cytosol. DUTP diphosphatase (EC 3.6.1.-, 3.6.1.23, 3.6.1.9), encoded by ABAYE3179 or ABAYE2929.
- ATP C10H12N5O13P3 + DUMP C9H11N2O8P <=> ADP C10H12N5O10P2 + DUDP C9H11N2O11P2 in the cytosol. Uridylate kinase (dUMP) (EC 2.7.4.13, 2.7.4.4, 2.7.4.9), encoded by ABAYE0933.
- ATP C10H12N5O13P3 + DCMP C9H12N3O7P <=> ADP C10H12N5O10P2 + DCDP C9H12N3O10P2 in the cytosol. Cytidylate kinase (dCMP) (EC 2.7.4.13, 2.7.4.14, 2.7.4.25), encoded by ABAYE2062.
- H+ + NADPH + Oxidized thioredoxin => NADP+ + Reduced thioredoxin in the cytosol. Thioredoxin reductase (NADPH) (EC 1.6.4.5, 1.8.1.9), encoded by ABAYE2940 or ABAYE3661.
- Reduced thioredoxin + UDP C9H11N2O12P2 => DUDP C9H11N2O11P2 + H2O + Oxidized thioredoxin in the cytosol. Ribonucleoside-diphosphate reductase (UDP) (EC 1.17.4.1), encoded by ABAYE3065 and ABAYE3067.
- Deoxyuridine + Phosphate => 2-Deoxy-D-ribose 1-phosphate + Uracil in the cytosol. Deoxyuridine phosphorylase (EC 2.4.2.1, 2.4.2.2, 2.4.2.3), no gene assigned.
- 2 H+ + Alpha-D-Ribose 5-phosphate + Uracil <=> H2O + Pseudouridine 5 phosphate C9H11N2O9P in the cytosol. Pseudouridylate synthase, encoded by ABAYE1445.
- Cytosine + H2O + H+ <=> Ammonium + Uracil in the cytosol. Cytosine deaminase (EC 3.5.4.1), no gene assigned.
- CMP C9H12N3O8P + H2O => Cytidine + Phosphate in the cytosol. 5'-nucleotidase (CMP) (EC 3.1.3.5, 3.1.3.91), encoded by ABAYE1047 or ABAYE1886.
- Cytidine + H2O + H+ => Ammonium + Uridine in the cytosol. Cytidine deaminase (EC 3.5.4.5), no gene assigned.
- DCMP C9H12N3O7P + H2O => Deoxycytidine + Phosphate in the cytosol. 5'-nucleotidase (dCMP) (EC 3.1.3.5, 3.1.3.89), encoded by ABAYE1047 or ABAYE1886.
- DTMP C10H13N2O8P + H2O => Phosphate + Thymidine C10H14N2O5 in the cytosol. 5'-nucleotidase (dTMP) (EC 3.1.3.35, 3.1.3.5, 3.1.3.89), encoded by ABAYE1047 or ABAYE1886.
- Phosphate + Thymidine C10H14N2O5 => 2-Deoxy-D-ribose 1-phosphate + Thymine C5H6N2O2 in the cytosol. Thymidine phosphorylase (EC 2.4.2.2, 2.4.2.4), no gene assigned.
- 5-Methylcytosine + H2O + H+ => Ammonium + Thymine C5H6N2O2 in the cytosol. 5-Methylcytosine aminohydrolase (EC 3.5.4.1), no gene assigned.

Genes: pyrG, ABAYE3267, ABAYE3065, ABAYE3067, ABAYE0933, ABAYE2062, ABAYE2940, ABAYE3661, ABAYE3047, ABAYE1445, ABAYE1047, ABAYE1886, ABAYE3025, ABAYE3179, ABAYE2929

Subsystem: Pyrimidine metabolism